CA (cumbof/muODE): 1,3-propanediol biosynthesis (engineered)
Organism: an organism or community that the file does not name
62 reactions and 5 genes.

1. ATP:D-glucose 6-phosphotransferase, EC 2.7.1.1, 2.7.1.2
   D-Glucose + ATP => H+ + ADP + D-glucose-6-phosphate  (cytosol)

2. D-glucose-6-phosphate aldose-ketose-isomerase, EC 5.3.1.9
   D-glucose-6-phosphate <=> D-fructose-6-phosphate  (cytosol)
   Genes: AAVN02000001_1_396

3. ATP:D-fructose-6-phosphate 1-phosphotransferase, EC 2.7.1.11
   ATP + D-fructose-6-phosphate => H+ + ADP + D-fructose-1,6-bisphosphate  (cytosol)
   Genes: AAVN02000003_1_69

4. D-fructose-1,6-bisphosphate D-glyceraldehyde-3-phosphate-lyase (glycerone-phosphate-forming), EC 4.1.2.13
   D-fructose-1,6-bisphosphate <=> Glycerone-phosphate + Glyceraldehyde3-phosphate  (cytosol)
   Genes: AAVN02000002_1_6 or AAVN02000003_1_32

5. sn-Glycerol-3-phosphate:NAD+ 2-oxidoreductase, EC 1.1.1.94
   H+ + NADH + Glycerone-phosphate => NAD + Glycerol-3-phosphate  (cytosol)
   Genes: AAVN02000010_1_68

6. Sedoheptulose 1,7-bisphosphate D-glyceraldehyde-3-phosphate-lyase, EC 4.1.2.13
   Sedoheptulose 1,7-bisphosphate <=> Glycerone-phosphate + D-Erythrose4-phosphate  (cytosol)
   Genes: AAVN02000002_1_6 or AAVN02000003_1_32

7. D-Fructose 1-phosphate D-glyceraldehyde-3-phosphate-lyase, EC 4.1.2.13
   D-fructose-1-phosphate <=> Glycerone-phosphate + D-Glyceraldehyde  (cytosol)
   Genes: AAVN02000002_1_6 or AAVN02000003_1_32

8. beta-D-fructose-1,6-bisphosphate D-glyceraldehyde-3-phosphate-lyase (glycerone-phosphate-forming), EC 4.1.2.13
   1,6-di-O-phosphonato-beta-D-fructofuranose <=> Glycerone-phosphate + Glyceraldehyde3-phosphate  (cytosol)
   Genes: AAVN02000002_1_6 or AAVN02000003_1_32

9. CTP:D-fructose-6-phosphate 1-phosphotransferase, EC 2.7.1.11
   CTP + D-fructose-6-phosphate => H+ + CDP + D-fructose-1,6-bisphosphate  (cytosol)
   Genes: AAVN02000003_1_69

10. UTP:D-fructose-6-phosphate 1-phosphotransferase, EC 2.7.1.11
   UTP + D-fructose-6-phosphate => H+ + UDP + D-fructose-1,6-bisphosphate  (cytosol)
   Genes: AAVN02000003_1_69

11. ITP:D-fructose-6-phosphate 1-phosphotransferase, EC 2.7.1.11
   ITP + D-fructose-6-phosphate => H+ + IDP + D-fructose-1,6-bisphosphate  (cytosol)
   Genes: AAVN02000003_1_69

12. beta-D-Glucose 6-phosphate ketol-isomerase, EC 5.3.1.9
   beta-D-Glucose 6-phosphate <=> D-fructose-6-phosphate  (cytosol)
   Genes: AAVN02000001_1_396

13. alpha-D-Glucose 6-phosphate ketol-isomerase, EC 5.3.1.9
   D-glucose-6-phosphate <=> beta-D-Glucose 6-phosphate  (cytosol)
   Genes: AAVN02000001_1_396

14. ITP:D-glucose 6-phosphotransferase, EC 2.7.1.1, 2.7.1.2
   D-Glucose + ITP => H+ + D-glucose-6-phosphate + IDP  (cytosol)

15. ATP:D-fructose 6-phosphotransferase, EC 2.7.1.4
   ATP + D-Fructose => H+ + ADP + D-fructose-6-phosphate  (cytosol)

16. ITP:D-fructose 6-phosphotransferase, EC 2.7.1.1, 2.7.1.2
   ITP + D-Fructose => H+ + IDP + D-fructose-6-phosphate  (cytosol)

17. dATP:D-glucose 6-phosphotransferase, EC 2.7.1.1, 2.7.1.2
   D-Glucose + dATP => H+ + D-glucose-6-phosphate + dADP  (cytosol)

18. dATP:D-fructose 6-phosphotransferase, EC 2.7.1.1, 2.7.1.2
   D-Fructose + dATP => H+ + D-fructose-6-phosphate + dADP  (cytosol)

19. ATP:D-mannose 6-phosphotransferase, EC 2.7.1.1, 2.7.1.2
   ATP + D-Mannose => H+ + ADP + D-mannose-6-phosphate  (cytosol)

20. ITP:D-mannose 6-phosphotransferase, EC 2.7.1.1, 2.7.1.2
   ITP + D-Mannose => H+ + IDP + D-mannose-6-phosphate  (cytosol)

21. dATP:D-mannose 6-phosphotransferase, EC 2.7.1.1, 2.7.1.2
   dATP + D-Mannose => H+ + D-mannose-6-phosphate + dADP  (cytosol)

22. ATP:beta-D-glucose 6-phosphotransferase, EC 2.7.1.1, 2.7.1.2
   beta-D-Glucose + ATP => H+ + ADP + beta-D-Glucose 6-phosphate  (cytosol)

23. ATP:Sedoheptulose 7-phosphate 1-phosphotransferase, EC 2.7.1.11
   ATP + Sedoheptulose7-phosphate => H+ + ADP + Sedoheptulose 1,7-bisphosphate  (cytosol)
   Genes: AAVN02000003_1_69

24. CTP:Sedoheptulose 7-phosphate 1-phosphotransferase, EC 2.7.1.11
   CTP + Sedoheptulose7-phosphate => H+ + CDP + Sedoheptulose 1,7-bisphosphate  (cytosol)
   Genes: AAVN02000003_1_69

25. UTP:Sedoheptulose 7-phosphate 1-phosphotransferase, EC 2.7.1.11
   UTP + Sedoheptulose7-phosphate => H+ + UDP + Sedoheptulose 1,7-bisphosphate  (cytosol)
   Genes: AAVN02000003_1_69

26. ITP:Sedoheptulose 7-phosphate 1-phosphotransferase, EC 2.7.1.11
   ITP + Sedoheptulose7-phosphate => H+ + IDP + Sedoheptulose 1,7-bisphosphate  (cytosol)
   Genes: AAVN02000003_1_69

27. ATP:D-glucosamine 6-phosphotransferase, EC 2.7.1.1, 2.7.1.2
   ATP + GLUM => H+ + ADP + D-Glucosamine phosphate  (cytosol)

28. ITP:D-glucosamine 6-phosphotransferase, EC 2.7.1.1, 2.7.1.2
   ITP + GLUM => H+ + IDP + D-Glucosamine phosphate  (cytosol)

29. dATP:D-glucosamine 6-phosphotransferase, EC 2.7.1.1, 2.7.1.2
   dATP + GLUM => H+ + D-Glucosamine phosphate + dADP  (cytosol)

30. ATP:D-hexose 6-phosphotransferase, EC 2.7.1.1, 2.7.1.2
   ATP + D-Hexose => ADP + D-Hexose 6-phosphate  (cytosol)

31. ITP:D-hexose 6-phosphotransferase, EC 2.7.1.1, 2.7.1.2
   ITP + D-Hexose => IDP + D-Hexose 6-phosphate  (cytosol)

32. dATP:D-hexose 6-phosphotransferase, EC 2.7.1.1, 2.7.1.2
   dATP + D-Hexose => dADP + D-Hexose 6-phosphate  (cytosol)

33. ATP:D-hexose 6-phosphotransferase, EC 2.7.1.1, 2.7.1.2
   ATP + Sorbitol => H+ + ADP + Sorbitol 6-phosphate  (cytosol)

34. ITP:D-hexose 6-phosphotransferase, EC 2.7.1.1, 2.7.1.2
   ITP + Sorbitol => H+ + IDP + Sorbitol 6-phosphate  (cytosol)

35. dATP:D-hexose 6-phosphotransferase, EC 2.7.1.1, 2.7.1.2
   dATP + Sorbitol => H+ + dADP + Sorbitol 6-phosphate  (cytosol)

36. ATP:D-tagatose-6-phosphate 1-phosphotransferase, EC 2.7.1.11
   ATP + D-Tagatose 6-phosphate => H+ + ADP + D-Tagatose 1,6-biphosphate  (cytosol)
   Genes: AAVN02000003_1_69

37. CTP:D-Tagatose 6-phosphate 1-phosphotransferase, EC 2.7.1.11
   CTP + D-Tagatose 6-phosphate => H+ + CDP + D-Tagatose 1,6-biphosphate  (cytosol)
   Genes: AAVN02000003_1_69

38. UTP:D-Tagatose 6-phosphate 1-phosphotransferase, EC 2.7.1.11
   UTP + D-Tagatose 6-phosphate => H+ + UDP + D-Tagatose 1,6-biphosphate  (cytosol)
   Genes: AAVN02000003_1_69

39. ITP:D-Tagatose 6-phosphate 1-phosphotransferase, EC 2.7.1.11
   ITP + D-Tagatose 6-phosphate => H+ + IDP + D-Tagatose 1,6-biphosphate  (cytosol)
   Genes: AAVN02000003_1_69

40. ITP:D-glucose 6-phosphotransferase, EC 2.7.1.1, 2.7.1.2
   ITP + ALPHA-D-GLUCOSE => H+ + IDP + 6-O-phosphonato-alpha-D-glucopyranose  (cytosol)

41. alpha-D-Glucose 6-phosphate ketol-isomerase, EC 5.3.1.9
   6-O-phosphonato-alpha-D-glucopyranose <=> 6-O-phosphonato-beta-D-fructofuranose  (cytosol)
   Genes: AAVN02000001_1_396

42. CTP:D-fructose-6-phosphate 1-phosphotransferase, EC 2.7.1.11
   CTP + 6-O-phosphonato-beta-D-fructofuranose => H+ + CDP + 1,6-di-O-phosphonato-beta-D-fructofuranose  (cytosol)
   Genes: AAVN02000003_1_69

43. UTP:D-fructose-6-phosphate 1-phosphotransferase, EC 2.7.1.11
   UTP + 6-O-phosphonato-beta-D-fructofuranose => H+ + UDP + 1,6-di-O-phosphonato-beta-D-fructofuranose  (cytosol)
   Genes: AAVN02000003_1_69

44. ITP:D-fructose-6-phosphate 1-phosphotransferase, EC 2.7.1.11
   ITP + 6-O-phosphonato-beta-D-fructofuranose => H+ + IDP + 1,6-di-O-phosphonato-beta-D-fructofuranose  (cytosol)
   Genes: AAVN02000003_1_69

45. ATP:D-fructose-6-phosphate 1-phosphotransferase, EC 2.7.1.11
   ATP + 6-O-phosphonato-beta-D-fructofuranose => H+ + ADP + 1,6-di-O-phosphonato-beta-D-fructofuranose  (cytosol)
   Genes: AAVN02000003_1_69

46. ITP:D-glucose 6-phosphotransferase, EC 2.7.1.1, 2.7.1.2
   beta-D-Glucose + ITP => H+ + IDP + beta-D-Glucose 6-phosphate  (cytosol)

47. ATP:D-fructose 6-phosphotransferase, EC 2.7.1.4
   ATP + D-Fructose => H+ + ADP + 6-O-phosphonato-beta-D-fructofuranose  (cytosol)

48. ITP:D-fructose 6-phosphotransferase, EC 2.7.1.1, 2.7.1.2
   ITP + D-Fructose => H+ + IDP + 6-O-phosphonato-beta-D-fructofuranose  (cytosol)

49. dATP:D-glucose 6-phosphotransferase, EC 2.7.1.1, 2.7.1.2
   dATP + ALPHA-D-GLUCOSE => H+ + dADP + 6-O-phosphonato-alpha-D-glucopyranose  (cytosol)

50. dATP:D-glucose 6-phosphotransferase, EC 2.7.1.1, 2.7.1.2
   beta-D-Glucose + dATP => H+ + dADP + beta-D-Glucose 6-phosphate  (cytosol)

51. dATP:D-fructose 6-phosphotransferase, EC 2.7.1.1, 2.7.1.2
   D-Fructose + dATP => H+ + dADP + 6-O-phosphonato-beta-D-fructofuranose  (cytosol)

52. ATP:D-mannose 6-phosphotransferase, EC 2.7.1.1, 2.7.1.2
   ATP + ALPHA-D-MANNOSE => H+ + ADP + D-mannose-6-phosphate  (cytosol)

53. ATP:D-mannose 6-phosphotransferase, EC 2.7.1.1, 2.7.1.2
   ATP + beta-D-Mannose => H+ + ADP + D-mannose-6-phosphate  (cytosol)

54. ITP:D-mannose 6-phosphotransferase, EC 2.7.1.1, 2.7.1.2
   ITP + ALPHA-D-MANNOSE => H+ + IDP + D-mannose-6-phosphate  (cytosol)

55. ITP:D-mannose 6-phosphotransferase, EC 2.7.1.1, 2.7.1.2
   ITP + beta-D-Mannose => H+ + IDP + D-mannose-6-phosphate  (cytosol)

56. dATP:D-mannose 6-phosphotransferase, EC 2.7.1.1, 2.7.1.2
   dATP + ALPHA-D-MANNOSE => H+ + D-mannose-6-phosphate + dADP  (cytosol)

57. dATP:D-mannose 6-phosphotransferase, EC 2.7.1.1, 2.7.1.2
   dATP + beta-D-Mannose => H+ + D-mannose-6-phosphate + dADP  (cytosol)

58. ATP:alpha-D-glucose 6-phosphotransferase, EC 2.7.1.1, 2.7.1.2
   ATP + ALPHA-D-GLUCOSE => H+ + ADP + 6-O-phosphonato-alpha-D-glucopyranose  (cytosol)

59. ATP:D-glucosamine 6-phosphotransferase, EC 2.7.1.1, 2.7.1.2
   ATP + beta-D-Glucosamine => H+ + ADP + D-Glucosamine phosphate  (cytosol)

60. ITP:D-glucosamine 6-phosphotransferase, EC 2.7.1.1, 2.7.1.2
   ITP + beta-D-Glucosamine => H+ + IDP + D-Glucosamine phosphate  (cytosol)

61. dATP:D-glucosamine 6-phosphotransferase, EC 2.7.1.1, 2.7.1.2
   dATP + beta-D-Glucosamine => H+ + D-Glucosamine phosphate + dADP  (cytosol)

62. ATP:D-fructose 6-phosphotransferase, EC 2.7.1.4
   ATP + FRUCTOSE => H+ + ADP + 6-O-phosphonato-beta-D-fructofuranose  (cytosol)

Genes: AAVN02000003_1_69, AAVN02000001_1_396, AAVN02000010_1_68, AAVN02000002_1_6, AAVN02000003_1_32